A KEGG organism pathway
Organism: Serratia fonticola DSM 4576 (Prokaryotes > Bacteria > Enterobacteria > Serratia)
Derived from the reference map by orthology, which does not show that the pathway is active here.

Reaction sequence 1
1. Sulfate <=> Adenylyl sulfate. ATP + Sulfate <=> Diphosphate + Adenylyl sulfate (R00529, EC 2.7.7.4). Catalysed by sulfate adenylyltransferase subunit 1: cysN (WN53_12645); sulfate adenylyltransferase subunit 2: WN53_12640.
2. Adenylyl sulfate => 3'-Phosphoadenylyl sulfate. ATP + Adenylyl sulfate <=> ADP + 3'-Phosphoadenylyl sulfate (R00509, EC 2.7.1.25). Catalysed by adenylylsulfate kinase: WN53_12650.
3. 3'-Phosphoadenylyl sulfate => Sulfite. Thioredoxin + 3'-Phosphoadenylyl sulfate <=> Thioredoxin disulfide + Sulfite + Adenosine 3',5'-bisphosphate (R02021, EC 1.8.4.8). Catalysed by phosphoadenosine phosphosulfate reductase: WN53_12615.
4. Sulfite <=> Hydrogen sulfide. Hydrogen sulfide + 3 NADP+ + 3 H2O <=> Sulfite + 3 NADPH + 3 H+ (R00858, EC 1.8.1.2). Catalysed by sulfite reductase (NADPH) flavoprotein alpha-component: cysJ (WN53_12605); sulfite reductase (NADPH) hemoprotein beta-component: WN53_12610.

Reaction sequence 2
1. L-Serine => O-Acetyl-L-serine. L-Serine + Acetyl-CoA <=> O-Acetyl-L-serine + CoA (R00586, EC 2.3.1.30). Catalysed by serine O-acetyltransferase: cysE (WN53_07200).
2. O-Acetyl-L-serine + Hydrogen sulfide => L-Cysteine. O-Acetyl-L-serine + Hydrogen sulfide <=> L-Cysteine + Acetate (R00897, EC 2.5.1.47). Catalysed by cysteine synthase: WN53_14350, WN53_26565.

Further reactions
3'-Phosphoadenylyl sulfate => Adenylyl sulfate. 3'-Phosphoadenylyl sulfate + H2O <=> Adenylyl sulfate + Orthophosphate (R00508, EC 3.1.3.7). Catalysed by 3'(2'), 5'-bisphosphate nucleotidase: WN53_10420.
O-Succinyl-L-homoserine + Hydrogen sulfide => Succinate + L-Homocysteine. O-Succinyl-L-homoserine + Hydrogen sulfide <=> L-Homocysteine + Succinate (R01288, EC 2.5.1.48). Catalysed by cystathionine gamma-synthase: WN53_07000.
Hydrogen sulfide => Polysulfide. n Hydrogen sulfide + n Quinone <=> Polysulfide + n Hydroquinone (R10152, EC 1.8.5.4). Catalysed by sulfide:quinone oxidoreductase: WN53_12560.
Dimethyl sulfoxide => Dimethyl sulfide. Dimethyl sulfide + Menaquinone + H2O <=> Dimethyl sulfoxide + Menaquinol (R09501, EC 1.8.5.3). Catalysed by anaerobic dimethyl sulfoxide reductase subunit A: WN53_17735; anaerobic dimethyl sulfoxide reductase subunit B: WN53_17740; anaerobic dimethyl sulfoxide reductase subunit C: WN53_17745.
Thiosulfate => Sulfite. Thiosulfate + Cyanide ion <=> Sulfite + Thiocyanate (R01931, EC 2.8.1.1). Catalysed by thiosulfate/3-mercaptopyruvate sulfurtransferase: sseA (WN53_16495); thiosulfate sulfurtransferase: glpE (WN53_06345).
Tetrathionate => Thiosulfate. Tetrathionate + 2 e- <=> 2 Thiosulfate (R10150). Catalysed by tetrathionate reductase subunit A: WN53_14170; tetrathionate reductase subunit B: WN53_14160; tetrathionate reductase subunit C: WN53_14165.
L-Homoserine => O-Succinyl-L-homoserine. Succinyl-CoA + L-Homoserine <=> CoA + O-Succinyl-L-homoserine (R01777, EC 2.3.1.46). Catalysed by homoserine O-succinyltransferase/O-acetyltransferase: WN53_05620.
Taurine => Sulfite. Taurine + 2-Oxoglutarate + Oxygen <=> Sulfite + Aminoacetaldehyde + Succinate + CO2 (R05320, EC 1.14.11.17). Catalysed by taurine dioxygenase: tauD (WN53_05955).
Alkanesulfonate => Sulfite. Alkanesulfonate + Reduced FMN + Oxygen <=> Aldehyde + FMN + Sulfite + H2O (R07210, EC 1.14.14.5). Catalysed by FMN reductase: WN53_17970; alkanesulfonate monooxygenase: WN53_17960.
Methanesulfonic acid => Sulfite. Methanesulfonic acid + Reduced FMN + Oxygen <=> FMN + Sulfite + H2O + Formaldehyde (R10206, EC 1.14.14.34, 1.14.14.5). Catalysed by FMN reductase: WN53_17970; alkanesulfonate monooxygenase: WN53_17960.

Other genes on the map
WN53_26635: thiosulfate transporter subunit [K02048]
WN53_07105: sulfate transporter subunit [K23163]
WN53_26630: sulfate/thiosulfate transporter subunit [K02046]
cysW (WN53_26625): sulfate/thiosulfate transporter permease subunit [K02047]
WN53_26620: sulfate/thiosulfate transporter subunit [K02045; EC 7.3.2.3]
tauA (WN53_05970): taurine ABC transporter substrate-binding protein [K15551]
WN53_05960: taurine transporter subunit [K15552]
tauB (WN53_05965): taurine transporter ATP-binding subunit [K10831; EC 7.6.2.7]
WN53_17965: hypothetical protein [K15553]
ssuC (WN53_17955): alkanesulfonate transporter permease subunit [K15554]
ssuB (WN53_17950): aliphatic sulfonates transport ATP-binding subunit [K15555; EC 7.6.2.14]

Name of this pathway: Sulfur metabolism - Serratia fonticola DSM 4576
KEGG pathway sfw00920
Class: Metabolism > Energy metabolism

Modules complete in this genome
Cysteine biosynthesis, serine => cysteine (M00021)
Assimilatory sulfate reduction, sulfate => H2S (M00176)
